bin26.fa_assembly.RAST.mdl (vicru93/Community-scale-metabolic-modelling-in-AD): Lipopolysaccharide biosynthesis
Organism: an organism or community that the file does not name
16 reactions and 5 genes.
The model file names no subsystems; reactions are grouped by the subsystem or pathway that their identifiers have in BiGG, VMH, KEGG or MetaCyc, so a group may be only a fragment of its pathway.

1. ATP:D-glycero-beta-D-manno-heptose 1-phosphate adenylyltransferase (rxn03916_c0), EC 2.7.7.70
   ATP + D-Glycero-D-manno-heptose1-phosphate -> PPi + ADP-D-glycero-D-manno-heptose  (cytosol)
   Genes: bin26.fa_assembly.RAST.CDS.1995 or bin26.fa_assembly.RAST.CDS.1995

2. D-glycero-beta-D-manno-heptose-7-phosphate aldose-ketose-isomerase (rxn03917_c0), EC 5.3.1.28
   Sedoheptulose7-phosphate <-> D-Glycero-D-manno-heptose7-phosphate  (cytosol)
   Genes: bin26.fa_assembly.RAST.CDS.2683_mRNA and bin26.fa_assembly.RAST.CDS.2683

3. ATP:D-glycero-beta-D-manno-heptose 7-phosphate 1-phosphotransferase (rxn03918_c0), EC 2.7.1.167
   ATP + D-Glycero-D-manno-heptose7-phosphate -> ADP + H+ + D-Glycero-D-manno-heptose1-7-bisphosphate  (cytosol)
   Genes: bin26.fa_assembly.RAST.CDS.1995 or bin26.fa_assembly.RAST.CDS.1995

4. (R)-3-Hydroxytetradecanoly-[acyl-carrier-protein]:UDP-N-acetyl-glucosamine 3-O-(3-hydroxytetradecanoyl)transferase (rxn06729_c0), EC 2.3.1.129
   UDP-N-acetylglucosamine + H+ + HMA -> UDP-3-O-(beta-hydroxymyristoyl)-N-acetylglucosamine + ACP  (cytosol)
   Genes: bin26.fa_assembly.RAST.CDS.45 and bin26.fa_assembly.RAST.CDS.45_mRNA

5. UDP-3-O-[(3R)-3-hydroxymyristoyl]-N-acetylglucosamine amidohydrolase (rxn03146_c0), EC 3.5.1.108
   H2O + UDP-3-O-(beta-hydroxymyristoyl)-N-acetylglucosamine -> Acetate + UDP-3-O-(beta-hydroxymyristoyl)-D-glucosamine  (cytosol)

6. (3R)-3-hydroxymyristoyl-[acyl-carrier protein]:UDP-3-O-[(3R)-3-hydroxymyristoyl]-alpha-D-glucosamine N-acetyltransferase (rxn06723_c0), EC 2.3.1.191
   UDP-3-O-(beta-hydroxymyristoyl)-D-glucosamine + HMA -> UDP-2,3-bis(3-hydroxytetradecanoyl)glucosamine + ACP  (cytosol)

7. UDP-2,3-bis(3-hydroxytetradecanoyl)glucosamine:2,3-bis-(3-hydroxytetradecanoyl)-alpha-D-glucosaminyl-1-phosphate 2,3-bis(3-hydroxytetradecanoyl)-glucosaminyltransferase (rxn03159_c0), EC 2.4.1.182
   UDP-2,3-bis(3-hydroxytetradecanoyl)glucosamine + Lipid X -> UDP + Lipid A disaccharide  (cytosol)

8. ATP:2,3,2',3'-tetrakis(3-hydroxytetradecanoyl)-D-glucosaminyl-beta-D-1,6-glucosaminyl-alpha-phosphate 4-O'-phosphotransferase (rxn03181_c0), EC 2.7.1.130
   Lipid A disaccharide + ATP -> Lipid IV(A) + ADP + H+  (cytosol)

9. CMP-3-deoxy-D-manno-oct-2-ulosonate:lipid IVA 3-deoxy-D-manno-oct-2-ulosonate transferase (rxn03182_c0), EC 2.4.99.12
   CMP-KDO + Lipid IV(A) -> CMP + H+ + KDO-lipid IV(A)  (cytosol)

10. CMP-3-deoxy-D-manno-oct-2-ulosonate:(KDO)-lipid IVA 3-deoxy-D-manno-oct-2-ulosonate transferase (rxn03439_c0), EC 2.4.99.13
   KDO-lipid IV(A) + CMP-KDO -> CMP + H+ + kdo2-lipid iva  (cytosol)

11. Endotoxin Synthesis (lauroyl transferase) (rxn06865_c0), EC 2.3.1.241, 2.3.1.-
   kdo2-lipid iva + Dodecanoyl-ACP -> Lauroyl-KDO2-lipid IV(A) + ACP  (cytosol)

12. UDP-2,3-bis[(3R)-3-hydroxymyristoyl]-alpha-D-glucosamine 2,3-bis[(3R)-3-hydroxymyristoyl]-beta-D-glucosaminyl 1-phosphate phosphohydrolase (rxn03130_c0), EC 3.6.1.54
   H2O + UDP-2,3-bis(3-hydroxytetradecanoyl)glucosamine -> 2 H+ + UMP + Lipid X  (cytosol)

13. D-glycero-alpha-D-manno-heptose 7-phosphate aldose-ketose-isomerase (rxn16611_c0), EC 5.3.1.28
   Sedoheptulose7-phosphate <-> (5R)-5-[(1R)-1-hydroxy-2-(phosphonatooxy)ethyl]-alpha-D-lyxopyranose  (cytosol)
   Genes: bin26.fa_assembly.RAST.CDS.2683_mRNA and bin26.fa_assembly.RAST.CDS.2683

14. phosphoenolpyruvate:D-arabinose-5-phosphate C-(1-carboxyvinyl)transferase (phosphate-hydrolysing, 2-carboxy-2-oxoethyl-forming) (rxn02331_c0), EC 2.5.1.55, 4.1.2.16
   H2O + Phosphoenolpyruvate + D-Arabinose5-phosphate -> 3-Deoxy-D-manno-octulosonate8-phosphate + Phosphate  (cytosol)

15. 3-Deoxy-D-manno-octulosonate-8-phosphate 8-phosphohydrolase (rxn02404_c0), EC 3.1.3.45
   H2O + 3-Deoxy-D-manno-octulosonate8-phosphate -> KDO + Phosphate  (cytosol)

16. CTP:3-deoxy-D-manno-octulosonate cytidylyltransferase (rxn02405_c0), EC 2.7.7.38
   CTP + KDO -> CMP-KDO + PPi + H+  (cytosol)